Organism: Mus musculus
Category: Metabolic
Propagated by homology from PW024601

## Summary
A triglyceride (TG, triacylglycerol, TAG, or triacylglyceride) is an ester derived from glycerol and three fatty acids. Triglycerides are the main constituents of body fat in humans and other animals, as well as vegetable fat. They are also present in the blood to enable the bidirectional transference of adipose fat and blood glucose from the liver, and are a major component of human skin oils. (Wikipedia) De novo biosynthesis of triglycerides is also known as the phosphatidic acid pathway, and it is mainly associated with the liver and adipose tissue. All membrane-localized enzymes are coloured dark green in the image. First, dihydroxyacetone phosphate (or glycerone phosphate) from glycolysis is used by the cytosolic enzyme glycerol-3-phosphate dehydrogenase [NAD(+)] to synthesize sn-glycerol 3-phosphate. Second, the mitochondrial outer membrane enzyme glycerol-3-phosphate acyltransferase esterifies an acyl-group to the sn-1 position of sn-glycerol 3-phosphate to form 1-acyl-sn-glycerol 3-phosphate (lysophosphatidic acid or LPA). The next three steps are localized to the endoplasmic reticulum membrane. The enzyme 1-acyl-sn-glycerol-3-phosphate acyltransferase converts LPA into phosphatidic acid (1,2-diacyl-sn-glycerol 3-phosphate) by esterifying an acyl-group to the sn-2 position of the glycerol backbone. Next, magnesium-dependent phosphatidate phosphatase catalyzes the conversion of phosphatidic acid into diacylglycerol. Last, the enzyme diacylglycerol O-acyltransferase synthesizes triacylglycerol from diacylglycerol and a fatty acyl-CoA.

## Reactions among these elements
1. Dihydroxyacetone phosphate + NADH => Glycerol 3-phosphate + NAD; catalyst: Glycerol-3-phosphate dehydrogenase [NAD(+)], cytoplasmic (Gpd1)
2. Erucoyl-CoA + Glycerol 3-phosphate => Coenzyme A + LysoPA(22:1(13Z)/0:0); catalyst: Glycerol-3-phosphate acyltransferase (Gpam)
3. LysoPA(22:1(13Z)/0:0) + Eicosatetraenoyl-CoA => Coenzyme A + PA(22:1(13Z)/20:4(8Z,11Z,14Z,17Z)); catalyst: 1-Acyl-sn-glycerol-3-phosphate acyltransferase
4. PA(22:1(13Z)/20:4(8Z,11Z,14Z,17Z)) + Water => DG(22:1(13Z)/20:4(8Z,11Z,14Z,17Z)/0:0) + Phosphate; catalyst: Phosphatidate phosphatase
5. DG(22:1(13Z)/20:4(8Z,11Z,14Z,17Z)/0:0) + Docosadienoyl-CoA => TG(22:1(13Z)/20:4(8Z,11Z,14Z,17Z)/22:2(13Z,16Z)) + Coenzyme A; catalyst: Diacylglycerol O-acyltransferase

## Proteins
Glycerol-3-phosphate dehydrogenase [NAD(+)], cytoplasmic (Gpd1, P13707); Glycerol-3-phosphate dehydrogenase [NAD(+)], cytoplasmic (Gpd1, Q5DTS5); Glycerol-3-phosphate acyltransferase; 1-acyl-sn-glycerol-3-phosphate acyltransferase

## Genes in the diagram
Gpam, Agpat1, Lpin1, Dgat1

## Metabolites
Coenzyme A; DG(22:1(13Z)/20:4(8Z,11Z,14Z,17Z)/0:0); Dihydroxyacetone phosphate; Docosadienoyl-CoA; Eicosatetraenoyl-CoA; Erucoyl-CoA; Glycerol 3-phosphate; Hydrogen Ion; LysoPA(22:1(13Z)/0:0); NAD; NADH; PA(22:1(13Z)/20:4(8Z,11Z,14Z,17Z)); Phosphate; TG(22:1(13Z)/20:4(8Z,11Z,14Z,17Z)/22:2(13Z,16Z)); Water

Pathway: De Novo Triacylglycerol Biosynthesis TG(22:1(13Z)/20:4(8Z,11Z,14Z,17Z)/22:2(13Z,16Z)) (PW138733)